One subsystem of AGORA2 Klebsiella pneumoniae UHKPC27, a genome-scale metabolic model of Klebsiella pneumoniae UHKPC27, version 2.01: 6 reactions and 14 genes.
Reactions are grouped by the subsystem they have in other AGORA2 strains.

- H+ + Oxaloacetate => CO2 + Pyruvate in the cytoplasm. Oxaloacetate Decarboxylase (EC 1.1.1.38, 1.1.1.40, 4.1.1.-, 4.1.1.3), encoded by HK58_RS03745 or HK58_RS03750 or HK58_RS03755. KEGG R00219; MetaNetX MNXR102097.
- ATP + H+ + Propionate => Propinol adenylate + Diphosphate in the cytoplasm. Propanoate:CoA ligase (AMP-forming) irreversible, encoded by WP_002885145.1 or HK58_RS11805.
- Propinol adenylate + CoA <=> AMP + H+ + Propanoyl-CoA in the cytoplasm. Propinol Adenylate:Coa Ligase (AMP-Forming) Ec:6.2.1.17 Ec:6.2.1.1, encoded by WP_002885145.1 or HK58_RS11805. MetaNetX MNXR5630.
- ATP + D-glycerate => 3-Phospho-D-glycerate + ADP + H+ in the cytoplasm. ATP:(R)-Glycerate 3-Phosphotransferase Ec:2.7.1.31, encoded by HK58_RS04750 or WP_002915222.1 or WP_002904836.1 or HK58_RS00680 or HK58_RS03070 or WP_002907739.1 or HK58_RS18645 or HK58_RS08430. MetaNetX MNXR2756.
- Isocitrate + NADP+ <=> oxalatosuccinate(3-) + H+ + NADPH in the cytoplasm. Isocitrate:NADP+ Oxidoreductase (Decarboxylating) Ec:1.1.1.42, encoded by HK58_RS06260. KEGG R01899; MetaNetX MNXR105340.
- oxalatosuccinate(3-) + H+ => 2-Oxoglutarate + CO2 in the cytoplasm. Oxalosuccinate:NADP+ Oxidoreductase (Decarboxylating) Ec:1.1.1.42, encoded by HK58_RS06260. KEGG R00268; MetaNetX MNXR105305.

Subsystem: Unassigned